Path2Models BMID000000140434: Nicotinate and nicotinamide metabolism
Organism: Pseudomonas fluorescens (strain SBW25)
28 reactions and 37 genes.
The model assigns no subsystems; reactions are grouped by the KEGG pathway of their KEGG reaction, so a group may be only a fragment of its pathway. Arrows are two-way because the pipeline did not curate directions.

- fumarate(2-) <=> maleate(2-) in the intracellular. Maleate cis-trans-isomerase (EC 5.2.1.1), encoded by PFLU2797 or MetaCyc_GBYM_2412_MONOMER.
- H2O + maleamate <=> maleate(2-) + NH4(+) in the intracellular. maleamate amidohydrolase (EC 3.5.1.107), encoded by PFLU2796.
- H(+) + diphosphate(3-) + AMP + NAD(+) <=> NH4(+) + ATP + deamido-NAD(2-) in the intracellular. deamido-NAD+:ammonia ligase (AMP-forming) (EC 6.3.1.5, 6.3.5.1), encoded by PFLU0546 or PFLU2521 or MetaCyc_GBYM_5872_MONOMER or MetaCyc_GBYM_5873_MONOMER.
- H2O + deamido-NAD(2-) <=> 2 H(+) + AMP + nicotinate beta-D-ribonucleotide in the intracellular. Deamino-NAD+ nucleotidohydrolase (EC 3.6.1.22, 3.6.1.9), encoded by PFLU2778.
- 2 H(+) + 5-phosphoribosyl diphosphate + quinolinate(2-) <=> diphosphate(3-) + CO(2) + nicotinate beta-D-ribonucleotide in the intracellular. Nicotinate-nucleotide:pyrophosphate phosphoribosyltransferase (carboxylating) (EC 2.4.2.19), encoded by PFLU0796 or MetaCyc_GBYM_5871_MONOMER.
- 2 H(+) + NADH(2-) + dioxygen + 6-hydroxynicotinate <=> CO(2) + H2O + NAD(+) + pyridine-2,5-diol in the intracellular. 6-hydroxynicotinate,NADH:oxygen oxidoreductase (3-hydroxylating, decarboxylating) (EC 1.14.13.114), encoded by PFLU2799.
- H(+) + N-formylmaleamate <=> dioxygen + pyridine-2,5-diol in the intracellular. 2,5-dihydroxypyridine:oxygen 5,6-oxidoreductase (EC 1.13.11.9), no gene assigned.
- H(+) + hydrogen peroxide + Iminoaspartate <=> dioxygen + L-aspartate(1-) in the intracellular. L-aspartate:oxygen oxidoreductase (EC 1.4.3.16), encoded by PFLU1465 or MetaCyc_GBYM_5870_MONOMER.
- H(+) + H(+) + Iminoaspartate + NADPH <=> L-aspartate(1-) + NADP(+) in the intracellular. L-aspartate:NADP+ oxidoreductase (deaminating) (EC 1.4.1.21), encoded by PFLU1465.
- H(+) + H(+) + NADH(2-) + Iminoaspartate <=> L-aspartate(1-) + NAD(+) in the intracellular. L-aspartate:NAD+ oxidoreductase (deaminating) (EC 1.4.1.21), encoded by PFLU1465.
- H2O + NAD(+) <=> 2 H(+) + AMP + beta-nicotinamide D-ribonucleotide in the intracellular. NAD+ phosphohydrolase (EC 3.6.1.22, 3.6.1.9, 6.5.1.2), encoded by PFLU2778 or MetaCyc_GBYM_2394_MONOMER.
- H(+) + ATP + beta-nicotinamide D-ribonucleotide <=> diphosphate(3-) + NAD(+) in the intracellular. ATP:nicotinamide-nucleotide adenylyltransferase (EC 2.7.7.1, 2.7.7.18), encoded by PFLU5426.
- H(+) + NADP(+) + ADP <=> ATP + NAD(+) in the intracellular. ATP:NAD+ 2'-phosphotransferase (EC 2.7.1.23), encoded by PFLU2674 or PFLU0111 or PFLU0112 or PFLU0113 or PFLU1569 or MetaCyc_GBYM_2292_MONOMER.
- NADPH + NAD(+) <=> NADH(2-) + NADP(+) in the intracellular. NADPH:NAD+ oxidoreductase (EC 1.6.1.1, 1.6.1.2), encoded by PFLU1569 or PFLU0111 or PFLU0112 or PFLU0113 or PFLU2674 or MetaCyc_GBYM_5959_MONOMER or MetaCyc_GBYM_5960_MONOMER or MetaCyc_GBYM_6184_MONOMER.
- H2O + NADP(+) <=> NAD(+) + phosphate in the intracellular. NADP+ 2'-phosphohydrolase (EC 3.1.3.-), encoded by MetaCyc_GBYM_6190_MONOMER.
- H2O + ATP + deamido-NAD(2-) + L-glutamine zwitterion <=> H(+) + diphosphate(3-) + AMP + NAD(+) + L-glutamate in the intracellular. Deamido-NAD+:L-glutamine amido-ligase (AMP-forming) (EC 6.3.1.5, 6.3.5.1), encoded by PFLU0546 or PFLU2521 or MetaCyc_GBYM_5872_MONOMER or MetaCyc_GBYM_5873_MONOMER.
- H2O + NAD(+) <=> H(+) + nicotinamide + ADP-D-ribose in the intracellular. NAD nucleosidase, mitochondrial (EC 3.2.2.5, 3.2.2.6, 3.5.1.-), no gene assigned.
- H(+) + nicotinamide + beta-D-ribose <=> beta-nicotinamide D-riboside + H2O in the intracellular. N-ribosylnicotinamide ribohydrolase (EC 3.2.2.1, 3.2.2.3), encoded by PFLU4154.
- H2O + beta-nicotinamide D-ribonucleotide <=> beta-nicotinamide D-riboside + phosphate in the intracellular. Nicotinamide ribonucleotide phosphohydrolase (EC 3.1.3.5), encoded by PFLU1299 or PFLU1708 or PFLU2214.
- H2O + beta-nicotinamide D-ribonucleotide <=> H(+) + nicotinamide + D-ribose 5-phosphate in the intracellular. Nicotinamide D-ribonucleotide phosphoribohydrolase (EC 3.2.2.14), no gene assigned.
- H2O + nicotinamide <=> NH4(+) + nicotinate in the intracellular. Nicotinamide amidohydrolase (EC 3.5.1.19), no gene assigned.
- H(+) + nicotinate + 5-phosphoribosyl diphosphate <=> diphosphate(3-) + nicotinate beta-D-ribonucleotide in the intracellular. Nicotinate D-ribonucleotide:diphosphate phosphoribosyltransferase (EC 2.4.2.11), encoded by PFLU0547 or PFLU2520 or MetaCyc_GBYM_5956_MONOMER or MetaCyc_GBYM_5957_MONOMER.
- nicotinate beta-D-ribonucleotide + H2O <=> beta-D-ribosylnicotinate + phosphate in the intracellular. Nicotinate D-ribonucleotide phosphohydrolase (EC 3.1.3.5), encoded by PFLU1299 or PFLU1708 or PFLU2214.
- H(+) + nicotinate beta-D-ribonucleotide + ATP <=> diphosphate(3-) + deamido-NAD(2-) in the intracellular. ATP:nicotinamide-nucleotide adenylyltransferase (EC 2.7.7.1, 2.7.7.18), encoded by PFLU5426 or MetaCyc_GBYM_4938_MONOMER.
- H2O + beta-nicotinamide D-ribonucleotide <=> NH4(+) + nicotinate beta-D-ribonucleotide in the intracellular. Nicotinamide-D-ribonucleotide amidohydrolase (EC 3.5.1.42), no gene assigned.
- H2O + nicotinate + ferricytochrome <=> 2 H(+) + ferrocytochrome + 6-hydroxynicotinate in the intracellular. nicotinate:cytochrome 6-oxidoreductase (hydroxylating) (EC 1.17.2.1), no gene assigned.
- Iminoaspartate + glycerone phosphate <=> 2 H2O + quinolinate(2-) + phosphate in the intracellular. glycerone phosphate:iminosuccinate alkyltransferase (cyclizing) (EC 2.5.1.72), encoded by PFLU4902 or MetaCyc_GBYM_4455_MONOMER.
- H2O + N-formylmaleamate <=> H(+) + formate + maleamate in the intracellular. N-formylmaleamic acid amidohydrolase (EC 3.5.1.106), encoded by PFLU2798.

Genes: PFLU2797, MetaCyc_GBYM_2412_MONOMER, PFLU2778, PFLU1465, MetaCyc_GBYM_5870_MONOMER, PFLU4902, MetaCyc_GBYM_4455_MONOMER, PFLU0796, MetaCyc_GBYM_5871_MONOMER, PFLU2796, PFLU2799, PFLU1299, PFLU1708, PFLU2214, PFLU5426, MetaCyc_GBYM_4938_MONOMER, PFLU0546, PFLU2521, MetaCyc_GBYM_5872_MONOMER, MetaCyc_GBYM_5873_MONOMER, PFLU0547, PFLU2520, MetaCyc_GBYM_5956_MONOMER, MetaCyc_GBYM_5957_MONOMER, MetaCyc_GBYM_2394_MONOMER, PFLU4154, PFLU2674, PFLU0111, PFLU0112, PFLU0113, PFLU1569, MetaCyc_GBYM_2292_MONOMER, MetaCyc_GBYM_5959_MONOMER, MetaCyc_GBYM_5960_MONOMER, MetaCyc_GBYM_6184_MONOMER, PFLU2798, MetaCyc_GBYM_6190_MONOMER